One subsystem of AGORA2 Escherichia coli 2730350, a genome-scale metabolic model of Escherichia coli 2730350, version 2.01: 8 reactions and 18 genes.

reaction | equation | compartment | EC | gene rule | PMID
Aminobutyraldehyde Dehydrogenase | 4-Aminobutanal + H2O + NAD+ -> 4-Aminobutanoate + 2 H+ + NADH | cytosol | 1.2.1.-, 1.2.1.19, 1.2.1.3 | (WP_001392804.1 or WP_000153502.1 or WP_000115957.1 or WP_001392444.1) or EC2730350_RS09035 or (WP_000799956.1 or WP_001289163.1 or EC2730350_RS17635) or EC2730350_RS07255 | -
4-Aminobutyraldehyde:nad[c]+ oxidoreductase | 4-Aminobutanal + H2O + NADP+ <-> 4-Aminobutanoate + 2 H+ + NADPH | cytosol | 1.2.1.3 | WP_001392804.1 or WP_000115957.1 or WP_000153502.1 or WP_001392444.1 | -
Aspartate 1-Decarboxylase | L-aspartate + H+ -> beta-alanine + CO2 | cytosol | 4.1.1.11, 4.1.1.15 | 1116005.3.113.peg | -
beta-Alanyl-N(pai)-methyl-L-histidine hydrolase | Anserine + H2O <-> 3-Methylhistidine + beta-alanine | cytosol | - | WP_000444561.1 | -
N-(D-1-carboxyethyl)-beta-alanine:NAD+ oxidoreductase(beta-alanine-forming) | beta-Alanopine + H2O + NAD+ <-> beta-alanine + H+ + NADH + Pyruvate | cytosol | - | WP_000624375.1 or EC2730350_RS00180 | -
N-Acetyl-beta-alanine amidohydrolase | H2O + N-Acetyl-beta-alanine <-> Acetate + beta-alanine | cytosol | - | WP_001391174.1 or WP_001324244.1 or EC2730350_RS03235 | -
beta-Alanyl-CoA cmmonia-lyase | beta-Alanyl-CoA <-> H+ + Ammonium + acryloyl-CoA(4-) | cytosol | - | WP_001230081.1 or EC2730350_RS20535 | -
Beta-Aminopropion Aldehyde:NAD+ Oxidoreductase | beta-Aminopropion aldehyde + H2O + NAD+ -> beta-alanine + 2 H+ + NADH | cytosol | - | (WP_001392444.1 or WP_000115957.1 or WP_000153502.1 or WP_001392804.1) or EC2730350_RS07255 | -

Genes: WP_001392804.1, WP_000153502.1, WP_000115957.1, WP_001392444.1, EC2730350_RS09035, WP_000799956.1, WP_001289163.1, EC2730350_RS17635, EC2730350_RS07255, 1116005.3.113.peg, WP_001230081.1, EC2730350_RS20535, WP_000444561.1, WP_000624375.1, EC2730350_RS00180, WP_001391174.1, WP_001324244.1, EC2730350_RS03235

Subsystem: Beta-alanine metabolism